One carbon pool by folate in Amycolatopsis mediterranei (strain U-32)
Subsystem of Path2Models BMID000000141093, a genome-scale metabolic model of Amycolatopsis mediterranei (strain U-32). It holds 27 reactions and 36 genes.
The model assigns no subsystems; reactions are grouped by the KEGG pathway of their KEGG reaction, so a group may be only a fragment of its pathway. Arrows are two-way because the pipeline did not curate directions.

reaction | equation | compartment | EC | gene rule | PMID
5,10-methylenetetrahydrofolate,NADPH:dUMP C-methyltransferase | H(+) + (6R)-5,10-methylenetetrahydrofolate + dUMP + NADPH <-> dTMP + NADP(+) + (6S)-5,6,7,8-tetrahydrofolate | intracellular | 2.1.1.148 | AMED_6305 or MetaCyc_GCZN_6253_MONOMER | -
5,10-Methylenetetrahydrofolate:dUMP C-methyltransferase | (6R)-5,10-methylenetetrahydrofolate + dUMP <-> dTMP + dihydrofolate(2-) | intracellular | 2.1.1.45 | AMED_4107 or MetaCyc_GCZN_4087_MONOMER | -
5,6,7,8-tetrahydrofolate:NAD+ oxidoreductase | H(+) + NADH(2-) + dihydrofolate(2-) <-> (6S)-5,6,7,8-tetrahydrofolate + NAD(+) | intracellular | 1.5.1.3 | AMED_4108 | -
dihydrofolate:NAD+ oxidoreductase | H(+) + NADH(2-) + folate <-> dihydrofolate(2-) + NAD(+) | intracellular | 1.5.1.3 | AMED_4108 | -
5,6,7,8-tetrahydrofolate:NADP+ oxidoreductase | H(+) + dihydrofolate(2-) + NADPH <-> NADP(+) + (6S)-5,6,7,8-tetrahydrofolate | intracellular | 1.5.1.3 | AMED_4108 or MetaCyc_GCZN_4088_MONOMER | -
dihydrofolate:NADP+ oxidoreductase | H(+) + NADPH + folate <-> dihydrofolate(2-) + NADP(+) | intracellular | 1.5.1.3 | AMED_4108 | -
5-methyltetrahydrofolate:NADP+ oxidoreductase | H(+) + (6R)-5,10-methylenetetrahydrofolate + NADPH <-> 5-methyltetrahydrofolate(2-) + NADP(+) | intracellular | 1.5.1.20, 1.7.99.5 | AMED_2326 | -
5-Methyltetrahydrofolate:L-homocysteine S-methyltransferase | L-methionine zwitterion + (6S)-5,6,7,8-tetrahydrofolate <-> homocysteine zwitterion + 5-methyltetrahydrofolate(2-) | intracellular | 2.1.1.13, 2.1.1.14 | AMED_4919 or AMED_5176 or AMED_0388 or AMED_5257 or MetaCyc_GCZN_4888_MONOMER or MetaCyc_GCZN_5144_MONOMER | -
5-methyltetrahydrofolate:NAD+ oxidoreductase | H(+) + NADH(2-) + (6R)-5,10-methylenetetrahydrofolate <-> 5-methyltetrahydrofolate(2-) + NAD(+) | intracellular | 1.5.1.20 | AMED_2326 or MetaCyc_GCZN_2324_MONOMER | -
5-methyltetrahydrofolate:ferredoxin oxidoreductase | 2 H(+) + 2 reduced ferredoxin + (6R)-5,10-methylenetetrahydrofolate <-> 2 oxidized ferredoxin + 5-methyltetrahydrofolate(2-) | intracellular | 1.5.7.1 | AMED_2326 or MetaCyc_GCZN_2324_MONOMER | -
Trimethylsulfonium:tetrahydrofolate N-methyltransferase | H(+) + 5-methyltetrahydrofolate(2-) + dimethyl sulfide <-> trimethylsulfonium + (6S)-5,6,7,8-tetrahydrofolate | intracellular | 2.1.1.19 | - | -
10-Formyltetrahydrofolate:5'-phosphoribosylglycinamide formyltransferase | H(+) + N(2)-formyl-N(1)-(5-phospho-D-ribosyl)glycinamide(2-) + (6S)-5,6,7,8-tetrahydrofolate <-> 10-formyltetrahydrofolate(2-) + N(1)-(5-phospho-D-ribosyl)glycinamide(1-) | intracellular | 2.1.2.2 | AMED_0806 or AMED_0807 or MetaCyc_GCZN_815_MONOMER | -
10-Formyltetrahydrofolate:5'-phosphoribosyl-5-amino-4-imidazolecarboxamide formyltransferase | 10-formyltetrahydrofolate(2-) + 5-amino-1-(5-phospho-D-ribosyl)imidazole-4-carboxamide(2-) <-> 5-formamido-1-(5-phospho-D-ribosyl)imidazole-4-carboxamide(2-) + (6S)-5,6,7,8-tetrahydrofolate | intracellular | 2.1.2.3 | AMED_0807 or AMED_0806 or MetaCyc_GCZN_816_MONOMER | -
5,10-Methylenetetrahydrofolate:glycine hydroxymethyltransferase | (6R)-5,10-methylenetetrahydrofolate + H2O + glycine <-> L-serine + (6S)-5,6,7,8-tetrahydrofolate | intracellular | 2.1.2.1 | AMED_1816 or AMED_7554 or AMED_8759 or AMED_1814 or MetaCyc_GCZN_1824_MONOMER or MetaCyc_GCZN_4728_MONOMER or MetaCyc_GCZN_7492_MONOMER or MetaCyc_GCZN_8685_MONOMER or MetaCyc_GCZN_9001_MONOMER | -
S-aminomethyldihydrolipoylprotein:(6S)-tetrahydrofolate aminomethyltransferase (ammonia-forming) | NH4(+) + dihydrolipoylprotein + (6R)-5,10-methylenetetrahydrofolate <-> (6S)-5,6,7,8-tetrahydrofolate + S(8)-aminomethyldihydrolipoylprotein | intracellular | 2.1.2.10 | AMED_1814 or AMED_1816 or AMED_7554 or AMED_8759 | -
10-Formyltetrahydrofolate amidohydrolase | H2O + 10-formyltetrahydrofolate(2-) <-> H(+) + formate + (6S)-5,6,7,8-tetrahydrofolate | intracellular | 3.5.1.10 | AMED_0445 or AMED_7549 or MetaCyc_GCZN_452_MONOMER or MetaCyc_GCZN_7487_MONOMER | -
Formate:tetrahydrofolate ligase (ADP-forming) | ATP + formate + (6S)-5,6,7,8-tetrahydrofolate <-> 10-formyltetrahydrofolate(2-) + ADP + phosphate | intracellular | 3.5.4.9, 6.3.4.3 | AMED_0806 or AMED_0807 or MetaCyc_GCZN_828_MONOMER | -
5,10-Methenyltetrahydrofolate 5-hydrolase (decyclizing) | H2O + (6R)-5,10-methenyltetrahydrofolate <-> H(+) + 10-formyltetrahydrofolate(2-) | intracellular | 3.5.4.9, 6.3.4.3 | AMED_0819 or MetaCyc_GCZN_828_MONOMER | -
10-Formyltetrahydrofolate:L-methionyl-tRNA N-formyltransferase | (6S)-5,6,7,8-tetrahydrofolate + N-formylmethionyl-tRNA(fMet) <-> 10-formyltetrahydrofolate(2-) + Met-tRNA(Met) | intracellular | 2.1.2.9 | AMED_2764 or AMED_5040 | -
R04326 | H2O + N(1)-(5-phospho-D-ribosyl)glycinamide(1-) + (6R)-5,10-methenyltetrahydrofolate <-> 2 H(+) + N(2)-formyl-N(1)-(5-phospho-D-ribosyl)glycinamide(2-) + (6S)-5,6,7,8-tetrahydrofolate | intracellular | 2.1.2.2 | AMED_0806 | -
5,6,7,8-tetrahydrofolate:NAD+ oxidoreductase | 2 H(+) + 2 NADH(2-) + folate <-> (6S)-5,6,7,8-tetrahydrofolate + 2 NAD(+) | intracellular | 1.5.1.3 | AMED_4108 | -
5,10-methylenetetrahydrofolate:NAD+ oxidoreductase | (6R)-5,10-methylenetetrahydrofolate + NAD(+) <-> NADH(2-) + (6R)-5,10-methenyltetrahydrofolate | intracellular | 1.5.1.15, 1.5.1.5 | AMED_0819 or MetaCyc_GCZN_828_MONOMER | -
5,10-methylenetetrahydrofolate:NADP+ oxidoreductase | (6R)-5,10-methylenetetrahydrofolate + NADP(+) <-> (6R)-5,10-methenyltetrahydrofolate + NADPH | intracellular | 1.5.1.5 | AMED_0819 or MetaCyc_GCZN_828_MONOMER | -
5-Formyltetrahydrofolate cyclo-ligase (ADP-forming) | H(+) + ATP + 5-Formyltetrahydrofolate <-> H(+) + (6R)-5,10-methenyltetrahydrofolate + ADP + phosphate | intracellular | 6.3.3.2 | AMED_8312 | -
S-Aminomethyldihydrolipoylprotein:(6S)-tetrahydrofolate aminomethyltransferase (ammonia-forming) | H2O + (6R)-5,10-methenyltetrahydrofolate <-> H(+) + 5-Formyltetrahydrofolate | intracellular | 2.1.2.10 | AMED_1814 | -
5,6,7,8-tetrahydrofolate:NADP+ oxidoreductase | 2 H(+) + 2 NADPH + folate <-> 2 NADP(+) + (6S)-5,6,7,8-tetrahydrofolate | intracellular | 1.5.1.3 | AMED_4108 | -
5,10-Methylenetetrahydrofolate:D-alanine 2-hydroxymethyltransferase | D-alanine zwitterion + (6R)-5,10-methylenetetrahydrofolate + H2O <-> 2-methylserine zwitterion + (6S)-5,6,7,8-tetrahydrofolate | intracellular | 2.1.2.7 | AMED_1814 or AMED_1816 or AMED_7554 or AMED_8759 | -

Genes: AMED_0806, AMED_0807, MetaCyc_GCZN_815_MONOMER, MetaCyc_GCZN_816_MONOMER, AMED_6305, MetaCyc_GCZN_6253_MONOMER, AMED_4107, MetaCyc_GCZN_4087_MONOMER, AMED_1816, AMED_7554, AMED_8759, AMED_1814, MetaCyc_GCZN_1824_MONOMER, MetaCyc_GCZN_4728_MONOMER, MetaCyc_GCZN_7492_MONOMER, MetaCyc_GCZN_8685_MONOMER, MetaCyc_GCZN_9001_MONOMER, AMED_4919, AMED_5176, AMED_0388, AMED_5257, MetaCyc_GCZN_4888_MONOMER, MetaCyc_GCZN_5144_MONOMER, AMED_0445, AMED_7549, MetaCyc_GCZN_452_MONOMER, MetaCyc_GCZN_7487_MONOMER, AMED_4108, MetaCyc_GCZN_4088_MONOMER, AMED_2326, MetaCyc_GCZN_2324_MONOMER, AMED_0819, MetaCyc_GCZN_828_MONOMER, AMED_8312, AMED_2764, AMED_5040